One subsystem of Path2Models BMID000000140785, a genome-scale metabolic model of Methylotenera mobilis (strain JLW8 / ATCC BAA-1282 / DSM 17540): 1 reaction and 1 gene.
The model assigns no subsystems; reactions are grouped by the KEGG pathway of their KEGG reaction, so a group may be only a fragment of its pathway. Arrows are two-way because the pipeline did not curate directions.

1. Aldehyde:NAD+ oxidoreductase, EC 1.2.1.3
   H2O + perillyl aldehyde + NAD(+) <=> 2 H(+) + NADH(2-) + perillate  (intracellular)
   Genes: Mmol_0791
   KEGG R06366

Subsystem: Limonene and pinene degradation